One subsystem of AGORA 1.03 Methyloversatilis universalis Fam50001, a genome-scale metabolic model of Methyloversatilis universalis Fam50001: 11 reactions and 16 genes.

1. Carbamoyl-Phosphate Synthase (Glutamine-Hydrolysing), EC 6.3.5.5
   2 ATP + L-glutamine + H2O + Bicarbonate → 2 ADP + Carbamoyl phosphate + L-glutamate(1-) + 2 H+ + phosphate  (cytosol)
   Genes: g.216519.CDS.1658

2. aspartate carbamoyltransferase, EC 2.1.3.2
   L-aspartate(1-) + Carbamoyl phosphate → N-Carbamoyl-L-aspartate + H+ + phosphate  (cytosol)
   Genes: g.216519.CDS.3299

3. Dihydroorotase, EC 3.5.2.3
   (S)-dihydroorotate + H2O ⇌ N-Carbamoyl-L-aspartate + H+  (cytosol)
   Genes: g.216519.CDS.2586

4. CTP Synthase (Glutamine), EC 6.3.4.2
   ATP + L-glutamine + H2O + UTP → ADP + CTP + L-glutamate(1-) + 2 H+ + phosphate  (cytosol)
   Genes: g.216519.CDS.1658 or g.216519.CDS.600

5. dihydoorotic acid dehydrogenase (quinone8)
   (S)-dihydroorotate + Ubiquinone-8 → Orotate + Ubiquinol-8  (cytosol)
   Genes: g.216519.CDS.332

6. Orotidine-5-phosphate pyrophosphate phosphoribosyltransferase
   Orotate + 5-Phospho-alpha-D-ribose 1-diphosphate → Orotidine 5-phosphate + Diphosphate  (cytosol)
   Genes: g.216519.CDS.2464 or g.216519.CDS.149

7. Orotidine-5-Phosphate Decarboxylase, EC 4.1.1.23
   H+ + Orotidine 5-phosphate → CO2 + UMP  (cytosol)
   Genes: g.216519.CDS.3746

8. dihydroorotic acid (menaquinone-8)
   (S)-dihydroorotate + Menaquinone 8 → Menaquinol 8 + Orotate  (cytosol)
   Genes: g.216519.CDS.332

9. thymidine kinase GTPThymidine
   GTP + Thymidine → dTMP + GDP + H+  (cytosol)

10. Uridine Kinase (ATP:Uridine), EC 2.7.1.213, 2.7.1.48
   ATP + Uridine → ADP + H+ + UMP  (cytosol)

11. yUMP synthetase
   alpha-D-Ribose 5-phosphate + uracil ⇌ H2O + Pseudouridine 5-phosphate  (cytosol)
   Genes: (g.216519.CDS.1467 and (g.216519.CDS.717 or g.216519.CDS.1016)) or (g.216519.CDS.1507 and unknown gene and g.216519.CDS.1149 and g.216519.CDS.1641 and g.216519.CDS.87 and g.216519.CDS.2959)

Subsystem: Pyrimidine synthesis